Cardiolipin Biosynthesis CL(a-13:0/a-21:0/i-16:0/i-13:0) (SMP0044798, PW045702)

Organism: Homo sapiens
Category: Disease

Description:
Cardiolipin (CL) is an important component of the inner mitochondrial membrane where it constitutes about 20% of the total lipid composition. It is essential for the optimal function of numerous enzymes that are involved in mitochondrial energy metabolism. (Wikipedia) Cardiolipin biosynthesis occurs mainly in the mitochondria, but there also exists an alternative synthesis route for CDP-diacylglycerol that takes place in the endoplasmic reticulum. This second route may supplement this pathway. All membrane-localized enzymes are coloured dark green in the image. First, dihydroxyacetone phosphate (or glycerone phosphate) from glycolysis is used by the cytosolic enzyme glycerol-3-phosphate dehydrogenase [NAD(+)] to synthesize sn-glycerol 3-phosphate. Second, the mitochondrial outer membrane enzyme glycerol-3-phosphate acyltransferase esterifies an acyl-group to the sn-1 position of sn-glycerol 3-phosphate to form 1-acyl-sn-glycerol 3-phosphate (lysophosphatidic acid or LPA). Third, the enzyme 1-acyl-sn-glycerol-3-phosphate acyltransferase converts LPA into phosphatidic acid (PA or 1,2-diacyl-sn-glycerol 3-phosphate) by esterifying an acyl-group to the sn-2 position of the glycerol backbone. PA is then transferred to the inner mitochondrial membrane to continue cardiolipin synthesis. Fourth, magnesium-dependent phosphatidate cytidylyltransferase catalyzes the conversion of PA into CDP-diacylglycerol. Fifth, CDP-diacylglycerol--glycerol-3-phosphate 3-phosphatidyltransferase synthesizes phosphatidylglycerophosphate (PGP). Sixth, phosphatidylglycerophosphatase and protein-tyrosine phosphatase dephosphorylates PGP to form phosphatidylglycerol (PG). Last, cardiolipin synthase catalyzes the synthesis of cardiolipin by transferring a phosphatidyl group from a second CDP-diacylglycerol to PG. It requires a divalent metal cation cofactor. Newly synthesized cardiolipins undergo remodeling, a process carried out by the enzyme tafazzin. A mutated tafazzin gene disrupts this post-synthetic remodeling and causes Barth syndrome (BTHS), an X-linked human disease (PMID: 16973164). BTHS patients seem to lack acyl specificity and consequently, many potential cardiolipin species can exist (PMID: 16226238).

Steps:
1. NADH + Dihydroxyacetone phosphate + Hydrogen Ion => NAD + Glycerol 3-phosphate; catalysed by Glycerol-3-phosphate dehydrogenase [NAD(+)], cytoplasmic (GPD1)
2. Anteisotridecanoyl-CoA + Glycerol 3-phosphate => Coenzyme A + LPA(a-13:0/0:0); catalysed by Glycerol-3-phosphate acyltransferase 1, mitochondrial (GPAM)
3. Anteisoheneicosanoyl-CoA + LPA(a-13:0/0:0) => Coenzyme A + PA(a-13:0/a-21:0); catalysed by 1-acyl-sn-glycerol-3-phosphate acyltransferase epsilon (AGPAT5)
4. Cytidine triphosphate + PA(a-13:0/a-21:0) => CDP-DG(a-13:0/a-21:0) + Pyrophosphate; catalysed by Phosphatidate cytidylyltransferase 2 (CDS2); EC 2.7.7.41
5. CDP-DG(a-13:0/a-21:0) + Glycerol 3-phosphate => Cytidine monophosphate + PGP(a-13:0/a-21:0); catalysed by CDP-diacylglycerol--glycerol-3-phosphate 3-phosphatidyltransferase, mitochondrial (PGS1); EC 2.7.8.5
6. PGP(a-13:0/a-21:0) + Water => PG(a-13:0/a-21:0) + Phosphate; catalysed by Phosphatidylglycerophosphatase and protein-tyrosine phosphatase 1 (PTPMT1)
7. PG(a-13:0/a-21:0) + CDP-DG(i-16:0/i-13:0) => Cytidine monophosphate + CL(a-13:0/a-21:0/i-16:0/i-13:0); catalysed by Cardiolipin synthase (CRLS1)

Linked pathways:
Glycolysis via Dihydroxyacetone phosphate

Proteins:
Phosphatidate cytidylyltransferase 2 (CDS2, O95674); Cardiolipin synthase (CRLS1, Q9UJA2); CDP-diacylglycerol--glycerol-3-phosphate 3-phosphatidyltransferase, mitochondrial (PGS1, Q32NB8); Glycerol-3-phosphate acyltransferase 1, mitochondrial (GPAM, Q9HCL2); Glycerol-3-phosphate dehydrogenase [NAD(+)], cytoplasmic (GPD1, P21695); Phosphatidylglycerophosphatase and protein-tyrosine phosphatase 1 (PTPMT1, Q8WUK0); 1-acyl-sn-glycerol-3-phosphate acyltransferase epsilon (AGPAT5, Q9NUQ2)

Metabolites:
Anteisoheneicosanoyl-CoA; Anteisotridecanoyl-CoA; CDP-DG(a-13:0/a-21:0); CDP-DG(i-16:0/i-13:0); CL(a-13:0/a-21:0/i-16:0/i-13:0); Coenzyme A; Cytidine monophosphate; Cytidine triphosphate; Dihydroxyacetone phosphate; Glycerol 3-phosphate; Hydrogen Ion; LPA(a-13:0/0:0); NAD; NADH; PA(a-13:0/a-21:0); PG(a-13:0/a-21:0); PGP(a-13:0/a-21:0); Phosphate; Pyrophosphate; Water

References:
PMID 16678169, PMID 21173190, PMID 22409430, PMID 18238778, PMID 16460752, PMID 24549054, PMID 7772607, PMID 14702039, PMID 17974005